pentose phosphate pathway (non-oxidative branch) in an organism or community that the file does not name
Subsystem of MGYG000316747.gff (ParkinsonLab/ChickenGIT_modeling), a genome-scale metabolic model of an organism or community that the file does not name. It holds 13 reactions and 2 genes.

reaction | equation | compartment | EC | gene rule | PMID
rxn33862_c0: Ribulose Phosphate 3 Epimerase | L-ribulose-5-phosphate <-> L-Xylulose 5-phosphate | cytosol | 5.1.3.1 | MGYG000316747_31_17559_18191 | -
rxn00777_c0: D-ribose-5-phosphate aldose-ketose-isomerase | ribose-5-phosphate <-> D-Ribulose5-phosphate | cytosol | 5.3.1.6 | - | -
rxn01116_c0: D-Ribulose-5-phosphate 3-epimerase | D-Ribulose5-phosphate <-> D-Xylulose5-phosphate | cytosol | 5.1.3.1 | MGYG000316747_31_17559_18191 | -
rxn00785_c0: D-Fructose 6-phosphate:D-glyceraldehyde-3-phosphate glycolaldehyde transferase | D-fructose-6-phosphate + Glyceraldehyde3-phosphate <-> D-Xylulose5-phosphate + D-Erythrose4-phosphate | cytosol | 2.2.1.1 | MGYG000316747_1_154814_152841 | -
rxn01200_c0: Sedoheptulose-7-phosphate:D-glyceraldehyde-3-phosphate glycolaldehyde transferase | Glyceraldehyde3-phosphate + Sedoheptulose7-phosphate <-> ribose-5-phosphate + D-Xylulose5-phosphate | cytosol | 2.2.1.1 | MGYG000316747_1_154814_152841 | -
rxn04443_c0: sedoheptulose-7-phosphate:D-glyceraldehyde-3-phosphate glycolaldehydetransferase | ribose-5-phosphate + Aminofructose 6-phosphate <-> Sedoheptulose7-phosphate + Iminoerythrose 4-phosphate | cytosol | 2.2.1.1 | MGYG000316747_1_154814_152841 | -
rxn04678_c0: D-Sedoheptulose-7-phosphate:thiamin diphosphate glycolaldehydetransferase | TPP + Sedoheptulose7-phosphate <-> ribose-5-phosphate + 2-(1,2-Dihydroxyethyl)-TPP | cytosol | 2.2.1.1 | MGYG000316747_1_154814_152841 | -
rxn04676_c0: D-xylulose-5-phosphate:thiamin diphosphate glycolaldehydetransferase | TPP + D-Xylulose5-phosphate <-> Glyceraldehyde3-phosphate + 2-(1,2-Dihydroxyethyl)-TPP | cytosol | 2.2.1.1 | MGYG000316747_1_154814_152841 | -
rxn15228_c0: Sedoheptulose-7-phosphate:D-glyceraldehyde-3-phosphate glycolaldehyde transferase | Glyceraldehyde3-phosphate + Sedoheptulose7-phosphate <-> D-Xylulose5-phosphate + alpha-D-Ribose 5-phosphate | cytosol | 2.2.1.1 | MGYG000316747_1_154814_152841 | -
rxn15271_c0: beta-D-Fructose 6-phosphate:D-glyceraldehyde-3-phosphate glycolaldehyde transferase | Glyceraldehyde3-phosphate + 6-O-phosphonato-beta-D-fructofuranose <-> D-Xylulose5-phosphate + D-Erythrose4-phosphate | cytosol | 2.2.1.1 | MGYG000316747_1_154814_152841 | -
rxn15114_c0: D-ribose-5-phosphate aldose-ketose-isomerase | alpha-D-Ribose 5-phosphate <-> D-Ribulose5-phosphate | cytosol | 5.3.1.6 | - | -
rxn15630_c0: sedoheptulose-7-phosphate:D-glyceraldehyde-3-phosphate glycolaldehydetransferase | Aminofructose 6-phosphate + alpha-D-Ribose 5-phosphate <-> Sedoheptulose7-phosphate + Iminoerythrose 4-phosphate | cytosol | 2.2.1.1 | MGYG000316747_1_154814_152841 | -
rxn15640_c0: D-Sedoheptulose-7-phosphate:thiamin diphosphate glycolaldehydetransferase | TPP + Sedoheptulose7-phosphate <-> 2-(1,2-Dihydroxyethyl)-TPP + alpha-D-Ribose 5-phosphate | cytosol | 2.2.1.1 | MGYG000316747_1_154814_152841 | -

Genes: MGYG000316747_1_154814_152841, MGYG000316747_31_17559_18191